Primary amine metabolism in Salmonella enterica subsp enterica serovar Enteritidis str 642046 4 7
Subsystem of AGORA2 Salmonella enterica subsp enterica serovar Enteritidis str 642046 4 7, a genome-scale metabolic model of Salmonella enterica subsp enterica serovar Enteritidis str 642046 4 7, version 2.01. It holds 3 reactions and 3 genes.

- p-Hydroxyphenylethanolamine ⇌ (4-hydroxyphenyl)acetaldehyde + Ammonium in the cytosol. Octopamine hydro-lyase (deaminating), encoded by SEEE4647_RS43005 or WP_001530644.1.
- Flavin adenine dinucleotide oxidized + Water + trimethylamine → Flavin adenine dinucleotide reduced + proton + Trimethylamine N-oxide in the cytosol. NADH:trimethylamine-N-oxide oxidoreductase, irreversible, encoded by SEEE4647_RS36290.
- 2 proton + Nicotinamide adenine dinucleotide - reduced + Trimethylamine N-oxide → Water + Nicotinamide adenine dinucleotide + trimethylamine in the cytosol. NADH:trimethylamine-N-oxide oxidorductase, irreversible, encoded by SEEE4647_RS36290.